# Carbon fixation pathways in prokaryotes - Amycolatopsis sp. CA-230715
KEGG pathway amyz00720
Organism: Amycolatopsis sp. CA-230715 (Prokaryotes > Bacteria > Actinomycetota > Amycolatopsis)
The steps and any description are KEGG's general ones. This genome's genes are matched to them by orthology.
Only part of this genome's gene assignments is listed here.
Class: Metabolism > Energy metabolism

[Reductive citrate cycle (Arnon-Buchanan cycle) (module M00173, partly present)]
1. Acetyl-CoA => Pyruvate. 2 Reduced ferredoxin + Acetyl-CoA + CO2 + 2 H+ <=> 2 Oxidized ferredoxin + Pyruvate + CoA (R01196, EC 1.2.7.1, 1.2.7.11). Catalysed by pyruvate ferredoxin oxidoreductase alpha subunit: porA (HUW46_01358); pyruvate ferredoxin oxidoreductase beta subunit: porB (HUW46_01357); 2-oxoglutarate/2-oxoacid ferredoxin oxidoreductase subunit alpha: korA (HUW46_03230); 2-oxoglutarate/2-oxoacid ferredoxin oxidoreductase subunit beta: korB (HUW46_03231); 2-oxoisovalerate/pyruvate ferredoxin oxidoreductase gamma subunit: porC (HUW46_01359).
2. Pyruvate => Phosphoenolpyruvate. Reaction R00199 or R00206.
3. Phosphoenolpyruvate => Oxaloacetate. Reaction R00345.
  Alternative to steps 2-3: Pyruvate => Oxaloacetate. ATP + Pyruvate + HCO3- <=> ADP + Orthophosphate + Oxaloacetate (R00344, EC 6.4.1.1). Catalysed by pyruvate carboxylase: mhpE (HUW46_06269).
4. Oxaloacetate => (S)-Malate. (S)-Malate + NAD+ <=> Oxaloacetate + NADH + H+ (R00342, EC 1.1.1.37). Catalysed by malate dehydrogenase: mdh_2 (HUW46_08448).
5. (S)-Malate <=> Fumarate. (S)-Malate <=> Fumarate + H2O (R01082, EC 4.2.1.2). Catalysed by fumarate hydratase, class I: fumA (HUW46_00845); fumarate hydratase, class II: fumC (HUW46_05597).
6. Fumarate <=> Succinate. Quinone + Succinate <=> Hydroquinone + Fumarate (R02164, EC 1.3.5.1). Catalysed by succinate dehydrogenase flavoprotein subunit: sdhA_1 (HUW46_01032), sdhA_2 (HUW46_02854); succinate dehydrogenase cytochrome b subunit: sdhC (HUW46_02852).
7. Succinate => Succinyl-CoA. ATP + Succinate + CoA <=> ADP + Orthophosphate + Succinyl-CoA (R00405, EC 6.2.1.5). Catalysed by succinyl-CoA synthetase alpha subunit: sucD_1 (HUW46_02957), sucD_2 (HUW46_08742); succinyl-CoA synthetase beta subunit: sucC_1 (HUW46_02958), sucC_2 (HUW46_08741).
8. Succinyl-CoA => 2-Oxoglutarate. 2 Reduced ferredoxin + Succinyl-CoA + CO2 + 2 H+ <=> 2 Oxidized ferredoxin + 2-Oxoglutarate + CoA (R01197, EC 1.2.7.11, 1.2.7.3). Catalysed by 2-oxoglutarate/2-oxoacid ferredoxin oxidoreductase subunit alpha: korA; 2-oxoglutarate/2-oxoacid ferredoxin oxidoreductase subunit beta: korB.
9. 2-Oxoglutarate => Isocitrate. Isocitrate + NADP+ <=> 2-Oxoglutarate + CO2 + NADPH + H+ (R00267, EC 1.1.1.42). Catalysed by isocitrate dehydrogenase: icd (HUW46_02880).
10. Isocitrate => cis-Aconitate. Isocitrate <=> cis-Aconitate + H2O (R01900, EC 4.2.1.3). Catalysed by aconitate hydratase A / 2-methylisocitrate dehydratase: acnA (HUW46_08952).
11. cis-Aconitate => Citrate. Citrate <=> cis-Aconitate + H2O (R01325, EC 4.2.1.3). Catalysed by aconitate hydratase A / 2-methylisocitrate dehydratase: acnA.
12. Citrate => (3S)-Citryl-CoA. Reaction R01322.
13. (3S)-Citryl-CoA => Oxaloacetate + Acetyl-CoA. Reaction R00354.

[Further reactions]
  (R)-Methylmalonyl-CoA <=> Succinyl-CoA (R00833, EC 5.4.99.2). Catalysed by methylmalonyl-CoA mutase: mutB (HUW46_02793), mutA (HUW46_02794).
  L-Malyl-CoA <=> Acetyl-CoA + Glyoxylate (R00473, EC 4.1.3.24). Catalysed by malyl-CoA/(S)-citramalyl-CoA lyase: mcl (HUW46_03775).
  Propanoyl-CoA => L-erythro-3-Methylmalyl-CoA. Propanoyl-CoA + Glyoxylate <=> L-erythro-3-Methylmalyl-CoA (R00934, EC 4.1.3.24). Catalysed by malyl-CoA/(S)-citramalyl-CoA lyase: mcl.
  3-Methylfumaryl-CoA => (3S)-Citramalyl-CoA. 3-Methylfumaryl-CoA + H2O <=> (3S)-Citramalyl-CoA (R09282, EC 4.2.1.153). Catalysed by 3-methylfumaryl-CoA hydratase: meh (HUW46_08342).
  (3S)-Citramalyl-CoA <=> Acetyl-CoA + Pyruvate (R00237, EC 4.1.3.25). Catalysed by malyl-CoA/(S)-citramalyl-CoA lyase: mcl.
  Acetoacetyl-CoA => Acetyl-CoA. 2 Acetyl-CoA <=> CoA + Acetoacetyl-CoA (R00238, EC 2.3.1.9). Catalysed by acetyl-CoA C-acetyltransferase: HUW46_00298, fadI (HUW46_04028), fadA_10 (HUW46_05539), fadA_11 (HUW46_05789), HUW46_06161, fadA5_3 (HUW46_08289).
  10-Formyltetrahydrofolate => 5,10-Methenyltetrahydrofolate. 5,10-Methenyltetrahydrofolate + H2O <=> 10-Formyltetrahydrofolate + H+ (R01655, EC 3.5.4.9). Catalysed by methylenetetrahydrofolate dehydrogenase (NADP+) / methenyltetrahydrofolate cyclohydrolase: folD_1 (HUW46_00098), folD_2 (HUW46_02907).
  5,10-Methenyltetrahydrofolate => 5,10-Methylenetetrahydrofolate. 5,10-Methylenetetrahydrofolate + NADP+ <=> 5,10-Methenyltetrahydrofolate + NADPH (R01220, EC 1.5.1.5). Catalysed by methylenetetrahydrofolate dehydrogenase (NADP+) / methenyltetrahydrofolate cyclohydrolase: folD_1, folD_2.
  5,10-Methylenetetrahydrofolate => 5-Methyltetrahydrofolate. 5-Methyltetrahydrofolate + NAD+ <=> 5,10-Methylenetetrahydrofolate + NADH + H+ (R07168, EC 1.5.1.54). Catalysed by methylenetetrahydrofolate reductase (NADH): metF (HUW46_01055).
  Acetyl phosphate <=> Acetate. ATP + Acetate <=> ADP + Acetyl phosphate (R00315, EC 2.7.2.1). Catalysed by acetate kinase: ackA (HUW46_01381).
  Acetate => Acetyl-CoA. ATP + Acetate + CoA <=> AMP + Diphosphate + Acetyl-CoA (R00235, EC 6.2.1.1). Catalysed by acetyl-CoA synthetase: acsA_1 (HUW46_03441), acsA_3 (HUW46_04822), acsA_5 (HUW46_08987).
